SGB_006 (petemeng/metagenomics-best-practices): gluconeogenesis I
Organism: an organism or community that the file does not name
16 reactions and 17 genes.

1. (S)-malate:NAD+ oxidoreductase (decarboxylating), EC 1.1.1.38
   NAD + L-Malate -> CO2 + Pyruvate + NADH  (cytosol)
   Genes: SGB_006__k141_12191_13 or SGB_006__k141_3894_7

2. (S)-Malate:NADP+ oxidoreductase(oxaloacetate-decarboxylating), EC 1.1.1.40
   NADP + L-Malate -> CO2 + Pyruvate + NADPH  (cytosol)
   Genes: SGB_006__k141_3894_7

3. (S)-malate:NAD+ oxidoreductase, EC 1.1.1.37
   NAD + L-Malate <-> H+ + NADH + Oxaloacetate  (cytosol)
   Genes: SGB_006__k141_56381_1

4. oxaloacetate carboxy-lyase (pyruvate-forming), EC 1.1.1.38
   H+ + Oxaloacetate -> CO2 + Pyruvate  (cytosol)
   Genes: SGB_006__k141_12191_13 or SGB_006__k141_14946_10 or SGB_006__k141_33522_3 or SGB_006__k141_3894_7 or SGB_006__k141_41651_2 or SGB_006__k141_901_4

5. ATP:oxaloacetate carboxy-lyase (transphosphorylating;phosphoenolpyruvate-forming), EC 4.1.1.49
   ATP + Oxaloacetate <-> CO2 + ADP + Phosphoenolpyruvate  (cytosol)
   Genes: SGB_006__k141_27057_5

6. 2-phospho-D-glycerate hydro-lyase (phosphoenolpyruvate-forming), EC 4.2.1.11
   2-Phospho-D-glycerate <-> H2O + Phosphoenolpyruvate  (cytosol)
   Genes: SGB_006__k141_33055_3

7. D-glucose-6-phosphate aldose-ketose-isomerase, EC 5.3.1.9
   D-glucose-6-phosphate <-> D-fructose-6-phosphate  (cytosol)
   Genes: SGB_006__k141_396_6

8. beta-D-Glucose 6-phosphate ketol-isomerase, EC 5.3.1.9
   beta-D-Glucose 6-phosphate <-> D-fructose-6-phosphate  (cytosol)
   Genes: SGB_006__k141_396_6

9. D-glyceraldehyde-3-phosphate aldose-ketose-isomerase, EC 5.3.1.1
   Glyceraldehyde3-phosphate <-> Glycerone-phosphate  (cytosol)
   Genes: SGB_006__k141_37410_3

10. D-Glyceraldehyde-3-phosphate:NAD+ oxidoreductase(phosphorylating), EC 1.2.1.12
   Phosphate + NAD + Glyceraldehyde3-phosphate <-> H+ + NADH + 1,3-Bisphospho-D-glycerate  (cytosol)
   Genes: SGB_006__k141_47275_2 or SGB_006__k141_47463_2 or SGB_006__k141_50291_2 or SGB_006__k141_56210_2

11. ATP:3-phospho-D-glycerate 1-phosphotransferase, EC 2.7.2.3
   ATP + 3-Phosphoglycerate <-> ADP + 1,3-Bisphospho-D-glycerate  (cytosol)
   Genes: SGB_006__k141_56210_1

12. 2-Phospho-D-glycerate 2,3-phosphomutase, EC 5.4.2.12
   2-Phospho-D-glycerate <-> 3-Phosphoglycerate  (cytosol)
   Genes: SGB_006__k141_2477_2

13. alpha-D-Glucose 6-phosphate ketol-isomerase, EC 5.3.1.9
   D-glucose-6-phosphate <-> beta-D-Glucose 6-phosphate  (cytosol)
   Genes: SGB_006__k141_396_6

14. 3-(3,5-Diiodo-4-hydroxyphenyl)lactate:NAD+ oxidoreductase, EC 1.1.1.37
   NAD + 3-(3,5-Diiodo-4-hydroxyphenyl)lactate <-> H+ + NADH + 3,5-Diiodo-4-hydroxyphenylpyruvate  (cytosol)
   Genes: SGB_006__k141_56381_1

15. 3-Phospho-D-erythronate hydro-lyase, EC 4.2.1.11
   3-Phospho-D-erythronate <-> H2O + Phosphoenol-4-deoxy-3-tetrulosonate  (cytosol)
   Genes: SGB_006__k141_33055_3

16. alpha-D-Glucose 6-phosphate ketol-isomerase, EC 5.3.1.9
   6-O-phosphonato-alpha-D-glucopyranose <-> 6-O-phosphonato-beta-D-fructofuranose  (cytosol)
   Genes: SGB_006__k141_396_6

Genes: SGB_006__k141_12191_13, SGB_006__k141_3894_7, SGB_006__k141_14946_10, SGB_006__k141_33522_3, SGB_006__k141_41651_2, SGB_006__k141_901_4, SGB_006__k141_27057_5, SGB_006__k141_56381_1, SGB_006__k141_33055_3, SGB_006__k141_396_6, SGB_006__k141_37410_3, SGB_006__k141_47275_2, SGB_006__k141_47463_2, SGB_006__k141_50291_2, SGB_006__k141_56210_2, SGB_006__k141_56210_1, SGB_006__k141_2477_2